One subsystem of Gut microbiome atlas model msp_1125, a genome-scale metabolic model of Eggerthella sp. CAG:368 (metagenomic species pangenome msp_1125): 16 reactions.
The model file names no subsystems; reactions are grouped by the subsystem or pathway that their identifiers have in BiGG, VMH, KEGG or MetaCyc, so a group may be only a fragment of its pathway.

1. L-Serine hydro-lyase (adding indoleglycerol-phosphate), EC 4.2.1.20
   L-Serine + indol => H2O + L-Tryptophan  (cytosol)

2. L-Arogenate hydro-lyase (decarboxylating), EC 4.2.1.51, 4.2.1.91
   H+ + Pretyrosine => H2O + CO2 + L-Phenylalanine  (cytosol)

3. Phosphoenolpyruvate:D-erythrose-4-phosphate, EC 2.5.1.54, 4.1.2.15
   H2O + Phosphoenolpyruvate + D-Erythrose4-phosphate => Phosphate + H+ + DAHP  (cytosol)

4. 2-Dehydro-3-deoxy-D-arabino-heptonate 7-phosphate phosphate-lyase, EC 4.2.3.4, 4.6.1.3
   DAHP => Phosphate + H+ + 5-Dehydroquinate  (cytosol)

5. 3-Dehydroquinate hydro-lyase, EC 4.2.1.10
   5-Dehydroquinate => H2O + 3-Dehydroshikimate  (cytosol)

6. Shikimate:NADP+ 5-oxidoreductase, EC 1.1.1.25, 1.1.1.282
   NADP + Shikimate <=> NADPH + H+ + 3-Dehydroshikimate  (cytosol)

7. (1S,2R)-1-C-(indol-3-yl)glycerol 3-phosphate, EC 4.1.2.8, 4.2.1.20
   Glyceraldehyde3-phosphate + indol => Indoleglycerol phosphate  (cytosol)

8. ATP:shikimate 3-phosphotransferase, EC 2.7.1.71
   ATP + Shikimate => ADP + 3-phosphoshikimate  (cytosol)

9. Phosphoenolpyruvate:3-phosphoshikimate, EC 2.5.1.19
   Phosphoenolpyruvate + 3-phosphoshikimate <=> Phosphate + H+ + 5-O--1-Carboxyvinyl-3-phosphoshikimate  (cytosol)

10. 5-O-(1-Carboxyvinyl)-3-phosphoshikimate phosphate-lyase, EC 4.2.3.5
   5-O--1-Carboxyvinyl-3-phosphoshikimate => Phosphate + H+ + Chorismate  (cytosol)

11. Chorismate pyruvate-lyase (amino-accepting), EC 4.1.3.27
   NH3 + Chorismate => H2O + Pyruvate + H+ + Anthranilate  (cytosol)

12. N-(5-Phospho-D-ribosyl)anthranilate:pyrophosphate, EC 2.4.2.18
   Anthranilate + PRPP => PPi + N-5-phosphoribosyl-anthranilate  (cytosol)

13. Chorismate pyruvate-lyase (amino-accepting), EC 4.1.3.27
   L-Glutamine + Chorismate => Pyruvate + L-Glutamate + H+ + Anthranilate  (cytosol)

14. Chorismate pyruvatemutase, EC 5.4.99.5
   Chorismate => Prephenate  (cytosol)

15. Prephenate hydro-lyase (decarboxylating), EC 4.2.1.51, 4.2.1.91
   H+ + Prephenate => H2O + CO2 + Phenylpyruvate  (cytosol)

16. Prephenate:NAD+ oxidoreductase(decarboxylating), EC 1.3.1.12, 1.3.1.43, 1.3.1.52
   NAD + Prephenate => NADH + CO2 + p-hydroxyphenylpyruvate  (cytosol)

Subsystem: Phenylalanine, tyrosine and tryptophan biosynthesis